blankName (QuantitativeBiology/ai-hackathon-humangem): Eicosanoid metabolism
Organism: Homo sapiens
60 reactions and 42 genes.

reaction | equation | compartment | EC | gene rule | PMID
Arachidonate: oxygen 12-oxidoreductase | arachidonate + O2 → 12(R)-HPETE | cytosol | 1.13.11.- | ALOX12B | -
(13E)-(15S)-11alpha,15-dihydroxy-9-oxoprost-13-enoate:NADP+ 15-oxidoreductase | (13E)-11alpha-hydroxy-9,15-dioxoprost-13-enoate + H+ + NADPH ⇌ NADP+ + prostaglandin E1 | cytosol | - | DHRS4 or CBR1 or CBR3 | -
MAR08547 | H2O + leukotriene C4 ⇌ glycine + leukotriene F4 | cytosol | - | - | -
MAR08552 | H2O + LTD4 ⇌ glycine + leukotriene E4 | cytosol | - | - | -
MAR08549 | H2O + leukotriene F4 ⇌ glutamate + leukotriene E4 | cytosol | - | - | -
(7E,9E,11Z,14Z)-(5S,6S)-5,6-Epoxyicosa-7,9,11,14-tetraenoate:glutathione leukotriene-transferase (epoxide-ring-opening) | GSH + leukotriene A4 → leukotriene C4 | endoplasmic reticulum | 4.4.1.20 | LTC4S | -
leukotriene-C4 hydrolase | H2O + leukotriene C4 ⇌ glutamate + LTD4 | endoplasmic reticulum | 2.3.2.2 | GGT5 or GGT1 or GGTLC2 or GGT7 or GGTLC1 or GGT6 | -
MAR08554 | arachidonate + H+ + NADPH + O2 → 12-hydroxy-arachidonate + H2O + NADP+ | endoplasmic reticulum | 1.14.14.1 | CYP2F1 | -
MAR08555 | arachidonate + H+ + NADPH + O2 → 18-hydroxy-arachidonate + H2O + NADP+ | endoplasmic reticulum | 1.14.14.1 | CYP4F8 | -
MAR08556 | arachidonate + H+ + NADPH + O2 → 10-HETE + H2O + NADP+ | endoplasmic reticulum | 1.14.14.1 | CYP4F12 | -
MAR08557 | arachidonate + H+ + NADPH + 2 O2 → H2O + NADP+ + prostaglandin H2 | cytosol | 1.14.99.1 | PTGS2 or PTGS1 | -
MAR08558 | arachidonate + H+ + NADPH + 2 O2 → H2O + NADP+ + prostaglandin H2 | endoplasmic reticulum | 1.14.99.1 | PTGS2 or PTGS1 | -
(5Z,13E)-(15S)-9alpha,11alpha-epidioxy-15-hydroxyprosta-5,13- dienoate D-isomerase | prostaglandin D2 ⇌ prostaglandin H2 | endoplasmic reticulum | 5.3.99.2 | PTGDS or HPGDS | -
(5Z,13E)-(15S)-9alpha,11alpha-epidioxy-15-hydroxyprosta-5,13- dienoate E-isomerase | prostaglandin E2 ⇌ prostaglandin H2 | endoplasmic reticulum | 5.3.99.3 | PTGES3 or PTGES2 or PTGES | -
MAR08561 | 20-OH-LTB4 + O2 → 20-COOH-LTB4 + H+ + H2O | endoplasmic reticulum | - | - | -
Cytochrome P450 Leukotriene B4 | 20-OH-LTB4 + NADPH + 1.5 O2 → 20-COOH-LTB4 + 2 H2O + NADP+ | endoplasmic reticulum | - | - | 11160764, 2172735, 3001504
Phosphatidate Phosphatase | H2O + 1-lyso-2-arachidonoyl-phosphatidate ⇌ Pi + 2-arachidonoylglycerol | Golgi apparatus | 3.1.3.4 | PLPP3 | 11641243
Phosphatidate Phosphatase | H2O + 1-lyso-2-arachidonoyl-phosphatidate ⇌ Pi + 2-arachidonoylglycerol | endoplasmic reticulum | 3.1.3.4 | PLPP3 | 11641243
Prostaglandin-Endoperoxide Synthase | O2 + 2-arachidonoylglycerol → 12-hydroperoxyeicosatetraenoate-glyceryl-ester | endoplasmic reticulum | 1.14.99.1 | PTGS2 or PTGS1 | 12244105
MAR03016 | prostaglandin E2 ⇌ H2O + prostaglandin A2 | mitochondria | - | - | 10200320, 234423
Glutathione Transferase | GSH + prostaglandin A2 ⇌ S-(PGA2)-glutathione | mitochondria | 2.5.1.18 | MGST1 or GSTZ1 or GSTK1 | 9755286
Long-Chain-Fatty-Acid- Coenzyme A Ligase | 6,7-dihydro-5-oxo-12-epi-LTB4 + ATP + CoA → 5-oxo-12(R)-hydroxy-eicosa-(8E,10E,14Z)-trienoyl-CoA + AMP + PPi | mitochondria | 6.2.1.3 | ACSL4 or ACSL3 or ACSL1 or ACSL6 or ACSL5 | 9784915
Long-Chain-Fatty-Acid- Coenzyme A Ligase | 6,7-dihydro-5-oxo-12-epi-LTB4 + ATP + CoA → 5-oxo-12(R)-hydroxy-eicosa-(8E,10E,14Z)-trienoyl-CoA + AMP + PPi | endoplasmic reticulum | 6.2.1.3 | ACSL4 or ACSL3 or SLC27A2 or ACSL1 or ACSL6 or ACSL5 | 9784915
Long-Chain-Fatty-Acid- Coenzyme A Ligase | 6,7-dihydro-5-oxo-12-epi-LTB4 + ATP + CoA → 5-oxo-12(R)-hydroxy-eicosa-(8E,10E,14Z)-trienoyl-CoA + AMP + PPi | peroxisome | 6.2.1.3 | ACSL4 or ACSL3 or SLC27A2 or ACSL1 or ACSL6 or ACSL5 | 9784915
3-Hydroxyacyl Coenzyme A Dehydrogenase | NAD+ + 3(S),12(R)-dihydroxy-5-oxo-eicosa-(8E,10E,14Z)-trienoyl-CoA ⇌ H+ + NADH + 3,5-dioxo-12(R)-hydroxy-eicosa-(8E,10E,14Z)-trienoyl-CoA | cytosol | 1.1.1.35 | HSD17B10 | 7649996
Palmitoyl Coenzyme A Hydrolase | H2O + 3-oxo-10(R)-hydroxy-octadeca-(6E,8E,12Z)-trienoyl-CoA ⇌ 3-oxo-10(R)-hydroxy-octadeca-(6E,8E,12Z)-trienoate + CoA + H+ | cytosol | 3.1.2.2 | BAAT or ACOT1 or ACOT6 | 11673457
3-Hydroxyacyl Coenzyme A Dehydrogenase | NAD+ + 3(S),12(S)-dihydroxy-5-oxo-eicosa-(8E,10E,14Z)-trienoyl-CoA ⇌ H+ + NADH + 3,5-dioxo-12(S)-hydroxy-eicosa-(8E,10E,14Z)-trienoyl-CoA | cytosol | 1.1.1.35 | HSD17B10 | 7649996
Palmitoyl Coenzyme A Hydrolase | H2O + 3-oxo-10(S)-hydroxy-octadeca-(6E,8E,12Z)-trienoyl-CoA ⇌ 3-oxo-10(S)-hydroxy-octadeca-(6E,8E,12Z)-trienoate + CoA + H+ | cytosol | 3.1.2.2 | BAAT or ACOT1 or ACOT6 | 11673457
MAR03834 | prostaglandin J2 ⇌ delta-12-prostaglandin J2 | mitochondria | 1.5.1.29 | - | 11786541, 8521498
Glutathione Transferase | GSH + delta-12-prostaglandin J2 ⇌ S-(9-deoxy-delta9,12-PGD2)-glutathione | mitochondria | 2.5.1.18 | MGST1 or GSTZ1 or GSTK1 | 9755286
MAR03836 | prostaglandin J2 ⇌ delta-12-prostaglandin J2 | endoplasmic reticulum | - | - | 11786541, 8521498
Glutathione Transferase | delta-12-prostaglandin J2 + GSH ⇌ S-(9-deoxy-delta9,12-PGD2)-glutathione | endoplasmic reticulum | 2.5.1.18 | MGST1 or MGST2 or MGST3 | 9755286
Leukotriene-B4 20-Monooxygenase | 10,11-dihydro-12-epi-LTB4 + H+ + NADPH + O2 → 20-OH-10,11-dihydro-LTB4 + H2O + NADP+ | cytosol | 1.14.13.30 | - | 8244977, 9862787
Leukotriene-B4 20-Monooxygenase | H+ + NADPH + O2 + 10,11-dihydro-12-epi-LTB4 → 20-OH-10,11-dihydro-LTB4 + H2O + NADP+ | endoplasmic reticulum | 1.14.13.30 | CYP4F22 or CYP4F2 or CYP4F3 | 8244977, 9862787
Palmitoyl Coenzyme A Hydrolase | H2O + 3(S),10(R)-OH-octadeca-6-trans-4,12-cis-trienoyl-CoA ⇌ CoA + H+ + 3(S),10(R)-OH-octadeca-6-trans-4,12-cis-trienoate | cytosol | 3.1.2.2 | BAAT or ACOT1 or ACOT6 | 11673457
Long-Chain-Fatty-Acid- Coenzyme A Ligase | 10,11-dihydro-12-epi-LTB4 + ATP + CoA → 10,11-dihydro-LTB4-CoA + AMP + PPi | mitochondria | 6.2.1.3 | ACSL4 or ACSL3 or ACSL1 or ACSL6 or ACSL5 | 9784915
Long-Chain-Fatty-Acid- Coenzyme A Ligase | ATP + CoA + 10,11-dihydro-12-epi-LTB4 → 10,11-dihydro-LTB4-CoA + AMP + PPi | endoplasmic reticulum | 6.2.1.3 | ACSL4 or ACSL3 or SLC27A2 or ACSL1 or ACSL6 or ACSL5 | 9784915
Long-Chain-Fatty-Acid- Coenzyme A Ligase | 10,11-dihydro-12-epi-LTB4 + ATP + CoA → 10,11-dihydro-LTB4-CoA + AMP + PPi | peroxisome | 6.2.1.3 | ACSL4 or ACSL3 or SLC27A2 or ACSL1 or ACSL6 or ACSL5 | 9784915
3-Hydroxyacyl Coenzyme A Dehydrogenase | NAD+ + 3(S),5(S),12(R)-trihydroxy-eicosa-8-trans-6,14-cis-trienoyl-CoA ⇌ H+ + NADH + 3-oxo-5(S),12(R)-dihydroxy-eicosa-8-trans-6,14-cis-trienoyl-CoA | cytosol | 1.1.1.35 | HSD17B10 | 11368003, 9862787
MAR03878 | 3 arachidonate + 5 H+ + 5 O2- → 3 9-peroxy-(5Z,7E,11Z,14Z)-eicosatetraenoate + 4 H2O | cytosol | - | - | 2123555
MAR03880 | 3 arachidonate + 5 H+ + 5 O2- → 3 12-peroxy-(5Z,8Z,10E,14Z)-eicosatetraenoate + 4 H2O | cytosol | - | - | 2123555
MAR03882 | 4 arachidonate + 5 O2 → 4 8-peroxy-(5Z,9E,11Z,14Z)-eicosatetraenoate + 2 H2O | cytosol | - | - | 2123555
MAR03884 | 3 arachidonate + 5 H+ + 5 O2- → 3 11-peroxy-(5Z,8Z,12E,14Z)-eicosatetraenoate + 4 H2O | cytosol | - | - | 2123555
MAR03898 | 15(S)-HPETE ⇌ 15(S)-HEPE + H2O | cytosol | 3.1.2.2 | - | 11034610
Arachidonate 5-Lipoxygenase | O2 + (18R)-HEPE → H2O + 5,6-epoxy,(18R)-HEPE | nucleus | 1.13.11.34 | ALOX5 | 11034610
Glutathione Transferase | GSH + 9-deoxy-delta12-PGD2 ⇌ S-(9-deoxy-delta12-PGD2)-glutathione | mitochondria | 2.5.1.18 | MGST1 or GSTZ1 or GSTK1 | 9755286
Glutathione Transferase | GSH + prostaglandin J2 ⇌ S-(PGJ2)-glutathione | mitochondria | 2.5.1.18 | MGST1 or GSTZ1 or GSTK1 | 9755286
Glutathione Transferase | GSH + prostaglandin J2 ⇌ S-(PGJ2)-glutathione | endoplasmic reticulum | 2.5.1.18 | MGST1 or MGST2 or MGST3 | 9755286
MAR03962 | 2 H+ + prostaglandin D2 ⇌ H2O + 9-deoxy-delta12-PGD2 | endoplasmic reticulum | 1.13.11.34 | - | 9755286
Glutathione Transferase | GSH + 9-deoxy-delta12-PGD2 ⇌ S-(9-deoxy-delta12-PGD2)-glutathione | endoplasmic reticulum | 2.5.1.18 | MGST1 or MGST2 or MGST3 | 9755286
Glutathione Transferase | GSH + prostaglandin A2 ⇌ S-(PGA2)-glutathione | endoplasmic reticulum | 2.5.1.18 | MGST1 or MGST2 or MGST3 | 9755286
Glutathione Transferase | GSH + prostaglandin A1 ⇌ S-(PGA1)-glutathione | mitochondria | 2.5.1.18 | MGST1 or GSTZ1 or GSTK1 | 9755286
Glutathione Transferase | GSH + prostaglandin A1 ⇌ S-(PGA1)-glutathione | endoplasmic reticulum | 2.5.1.18 | MGST1 or MGST2 or MGST3 | 9755286
Palmitoyl Coenzyme A Hydrolase | H2O + 18-CoA-18-oxo-dinor-LTB4 ⇌ CoA + H+ + omega-carboxy-trinor-LTB4 | cytosol | 3.1.2.2 | BAAT or ACOT1 or ACOT6 | 11673457
3-Hydroxyacyl Coenzyme A Dehydrogenase | NAD+ + 20-CoA-20-oxo-18r-hydroxy-LTB4 ⇌ H+ + NADH + 18,20-dioxo-20-CoA-LTB4 | cytosol | 1.1.1.35 | HSD17B10 | 12054595
Prostaglandin-E Synthase | prostaglandin H1 ⇌ prostaglandin E1 | nucleus | 5.3.99.3 | PTGES3 | 9115911, 9732298
Carbonyl Reductase (NADPH) | H+ + NADPH + 12-oxo-20-carboxy-LTB4 ⇌ NADP+ + 12-oxo-10,11-dihydro-20-COOH-LTB4 | mitochondria | 1.1.1.184 | DHRS4 | 8244977, 9862787
Carbonyl Reductase (NADPH) | H+ + NADPH + 12-oxo-20-carboxy-LTB4 ⇌ NADP+ + 12-oxo-10,11-dihydro-20-COOH-LTB4 | peroxisome | 1.1.1.184 | DHRS4 | 8244977, 9862787
Formation of 15-Keto-Prostaglandin F2A | NAD+ + prostaglandin F2alpha ⇌ H+ + NADH + 15-Keto-Prostaglandin F2A | cytosol | 1.1.1.141, 1.1.1.196 | HPGD | 21962087
Formation of Thromboxane B2 | H2O + thromboxane A2 ⇌ thromboxane B2 | cytosol | - | - | 21962087

Genes: ALOX12B, DHRS4, CBR1, CBR3, GGT5, GGT1, GGTLC2, GGT7, GGTLC1, GGT6, LTC4S, CYP2F1, CYP4F8, CYP4F12, PTGS2, PTGS1, PTGDS, HPGDS, PTGES3, PTGES2, PTGES, PLPP3, ACSL4, ACSL3, ACSL1, ACSL6, ACSL5, SLC27A2, HSD17B10, BAAT, ACOT1, ACOT6, CYP4F22, CYP4F2, CYP4F3, ALOX5, MGST1, GSTZ1, GSTK1, MGST2, MGST3, HPGD